Cofactor and Prosthetic Group Biosynthesis in Clostridium hylemonae DSM 15053
Subsystem of EMBL GEMs Clostridium hylemonae DSM 15053, a genome-scale metabolic model of Clostridium hylemonae DSM 15053. It holds 79 reactions and 59 genes.
The model file names no subsystems; reactions are grouped by the subsystem or pathway that their identifiers have in BiGG, VMH, KEGG or MetaCyc, so a group may be only a fragment of its pathway.

1. L-aspartate oxidase, EC 1.4.3.16
   L-Aspartate + O2 => H+ + Hydrogen peroxide + Iminoaspartate  (cytosol)

2. Quinolinate synthase, EC 2.5.1.72
   Dihydroxyacetone phosphate + Iminoaspartate => 2 H2O + Phosphate + Quinolinate  (cytosol)
   Genes: WP_006445077.1

3. Nicotinate-nucleotide diphosphorylase (carboxylating), EC 2.4.2.19
   2 H+ + 5-Phospho-alpha-D-ribose 1-diphosphate + Quinolinate => CO2 + Nicotinate D-ribonucleotide + Diphosphate  (cytosol)
   Genes: WP_006445075.1

4. Biotin synthase, EC 2.8.1.6
   Dethiobiotin + 2 Sulfur <=> Biotin + Hydrogen sulfide  (cytosol)
   Genes: WP_006442855.1

5. Dihydrofolate synthase, EC 6.3.2.17
   ATP + Dihydropteroate + L-Glutamate => ADP + 7,8-Dihydrofolate + H+ + Phosphate  (cytosol)
   Genes: WP_006442848.1

6. Dihydrofolate reductase, EC 1.5.1.3
   7,8-Dihydrofolate + H+ + Nicotinamide adenine dinucleotide phosphate - reduced <=> Nicotinamide adenine dinucleotide phosphate + 5,6,7,8-Tetrahydrofolate  (cytosol)
   Genes: WP_006442028.1

7. Erythrose 4-phosphate dehydrogenase, EC 1.2.1.72
   D-Erythrose 4-phosphate + H2O + Nicotinamide adenine dinucleotide <=> 4-Phospho-D-erythronate + 2 H+ + Nicotinamide adenine dinucleotide - reduced  (cytosol)

8. Erythronate 4-phosphate (4per) dehydrogenase, EC 1.1.1.290
   4-Phospho-D-erythronate + Nicotinamide adenine dinucleotide <=> H+ + Nicotinamide adenine dinucleotide - reduced + 2-Oxo-3-hydroxy-4-phosphobutanoate  (cytosol)

9. O-Phospho-4-hydroxy-L-threonine:2-oxoglutarate aminotransferase, EC 2.6.1.52
   L-Glutamate + 2-Oxo-3-hydroxy-4-phosphobutanoate <=> 2-Oxoglutarate + O-Phospho-4-hydroxy-L-threonine  (cytosol)
   Genes: WP_040435184.1

10. 4-Hydroxy-L-threonine synthase, EC 4.2.3.1
   H2O + O-Phospho-4-hydroxy-L-threonine => 4-Hydroxy-L-threonine + Phosphate  (cytosol)
   Genes: WP_040434844.1

11. 4-Hydroxy-L-threonine kinase, EC 2.7.1
   4-Hydroxy-L-threonine + ATP => ADP + H+ + O-Phospho-4-hydroxy-L-threonine  (cytosol)

12. Pyridoxine 5'-phosphate synthase
   1-deoxy-D-xylulose 5-phosphate + Nicotinamide adenine dinucleotide + O-Phospho-4-hydroxy-L-threonine => CO2 + H+ + 2 H2O + Nicotinamide adenine dinucleotide - reduced + Pyridoxine 5'-phosphate + Phosphate  (cytosol)
   Genes: WP_040434996.1

13. Pyridoxine 5'-phosphate oxidase, EC 1.4.3.5
   O2 + Pyridoxine 5'-phosphate => Hydrogen peroxide + Pyridoxal 5'-phosphate  (cytosol)

14. D-alanine transaminase
   D-Alanine + Pyridoxal 5'-phosphate => Pyridoxamine 5'-phosphate + Pyruvate  (cytosol)
   Genes: WP_006442092.1

15. Hypothetical enyme, EC 3.1.3.74
   H2O + Pyridoxamine 5'-phosphate => Phosphate + Pyridoxamine  (cytosol)
   Genes: WP_006444121.1

16. Pyridoxamine kinase, EC 2.7.1.35
   ATP + Pyridoxamine => ADP + H+ + Pyridoxamine 5'-phosphate  (cytosol)
   Genes: WP_006444540.1

17. 1-deoxy-D-xylulose 5-phosphate synthase, EC 2.2.1.7
   Glyceraldehyde 3-phosphate + H+ + Pyruvate => CO2 + 1-deoxy-D-xylulose 5-phosphate  (cytosol)
   Genes: WP_006444096.1

18. 1-deoxy-D-xylulose reductoisomerase, EC 1.1.1.267
   1-deoxy-D-xylulose 5-phosphate + H+ + Nicotinamide adenine dinucleotide phosphate - reduced => 2-C-methyl-D-erythritol 4-phosphate + Nicotinamide adenine dinucleotide phosphate  (cytosol)
   Genes: WP_006443851.1

19. 2-C-methyl-D-erythritol 4-phosphate cytidylyltransferase, EC 2.7.7.60
   2-C-methyl-D-erythritol 4-phosphate + CTP + H+ => 4-(cytidine 5'-diphospho)-2-C-methyl-D-erythritol + Diphosphate  (cytosol)
   Genes: WP_006443613.1 or WP_006445091.1

20. 4-(cytidine 5'-diphospho)-2-C-methyl-D-erythritol kinase, EC 2.7.1.148
   4-(cytidine 5'-diphospho)-2-C-methyl-D-erythritol + ATP => 2-phospho-4-(cytidine 5'-diphospho)-2-C-methyl-D-erythritol + ADP + H+  (cytosol)
   Genes: WP_006444847.1

21. 2-C-methyl-D-erythritol 2,4-cyclodiphosphate synthase, EC 4.6.1.12
   2-phospho-4-(cytidine 5'-diphospho)-2-C-methyl-D-erythritol => 2-C-methyl-D-erythritol 2,4-cyclodiphosphate + CMP  (cytosol)
   Genes: WP_006441732.1

22. 2C-methyl-D-erythritol 2,4 cyclodiphosphate dehydratase
   2-C-methyl-D-erythritol 2,4-cyclodiphosphate + Nicotinamide adenine dinucleotide - reduced => 1-hydroxy-2-methyl-2-(E)-butenyl 4-diphosphate + H2O + Nicotinamide adenine dinucleotide  (cytosol)
   Genes: WP_006441814.1

23. 1-hydroxy-2-methyl-2-(E)-butenyl 4-diphosphate reductase (dmpp), EC 1.17.1.2
   H+ + 1-hydroxy-2-methyl-2-(E)-butenyl 4-diphosphate + Nicotinamide adenine dinucleotide - reduced => Dimethylallyl diphosphate + H2O + Nicotinamide adenine dinucleotide  (cytosol)
   Genes: WP_006441494.1 or WP_040434594.1

24. Dimethylallyltranstransferase, EC 2.5.1.1
   Dimethylallyl diphosphate + Isopentenyl diphosphate => Geranyl diphosphate + Diphosphate  (cytosol)
   Genes: WP_006444095.1

25. Geranyltranstransferase, EC 2.5.1.10
   Geranyl diphosphate + Isopentenyl diphosphate => Farnesyl diphosphate + Diphosphate  (cytosol)
   Genes: WP_006444095.1

26. Octaprenyl pyrophosphate synthase, EC 2.5.1.90
   Farnesyl diphosphate + 5 Isopentenyl diphosphate => All-trans-Octaprenyl diphosphate + 5 Diphosphate  (cytosol)

27. 1,4-dihydroxy-2-naphthoate octaprenyltransferase
   1,4-Dihydroxy-2-naphthoate + All-trans-Octaprenyl diphosphate => 2-Demethylmenaquinone 8 + CO2 + H+ + Diphosphate  (cytosol)

28. S-adenosylmethione:2-demethylmenaquinone methyltransferase
   2-Demethylmenaquinone 8 + S-Adenosyl-L-methionine => S-Adenosyl-L-homocysteine + H+ + Menaquinone 8  (cytosol)
   Genes: WP_006441929.1 or WP_006443757.1

29. L-aspartate oxidase
   L-Aspartate + Menaquinone 8 => H+ + Iminoaspartate + Menaquinol 8  (cytosol)

30. Undecaprenyl diphosphate synthase, EC 2.5.1, 2.5.1.31, 2.5.1.
   Farnesyl diphosphate + 8 Isopentenyl diphosphate => 8 Diphosphate + Undecaprenyl diphosphate  (cytosol)
   Genes: WP_040435170.1

31. Isopentenyl-diphosphate D-isomerase, EC 5.3.3.2
   Isopentenyl diphosphate <=> Dimethylallyl diphosphate  (cytosol)
   Genes: WP_006442640.1

32. 1-hydroxy-2-methyl-2-(E)-butenyl 4-diphosphate reductase (ipdp), EC 1.17.1.2
   H+ + 1-hydroxy-2-methyl-2-(E)-butenyl 4-diphosphate + Nicotinamide adenine dinucleotide - reduced => H2O + Isopentenyl diphosphate + Nicotinamide adenine dinucleotide  (cytosol)
   Genes: WP_006441494.1 or WP_040434594.1

33. Thiazole phosphate synthesis
   ATP + L-Cysteine + 1-deoxy-D-xylulose 5-phosphate + L-Tyrosine => 4-Methyl-5-(2-phosphoethyl)-thiazole + L-Alanine + AMP + CO2 + H+ + H2O + Diphosphate + 4-Hydroxy-benzyl alcohol  (cytosol)
   Genes: WP_006442857.1 or (WP_006442010.1 and WP_006442144.1)

34. Thiamine-phosphate diphosphorylase, EC 2.5.1.3
   2-Methyl-4-amino-5-hydroxymethylpyrimidine diphosphate + 4-Methyl-5-(2-phosphoethyl)-thiazole + H+ => Diphosphate + Thiamin monophosphate  (cytosol)
   Genes: WP_006444406.1 or WP_040435769.1 or WP_040435770.1

35. Thiamine-phosphate kinase, EC 2.7.4.16
   ATP + Thiamin monophosphate => ADP + Thiamine diphosphate  (cytosol)

36. Alanine transaminase
   L-Alanine + Pyridoxal 5'-phosphate => Pyridoxamine 5'-phosphate + Pyruvate  (cytosol)
   Genes: WP_006442092.1

37. Pyridoxal 5-phosphate phosphatase, EC 3.1.3.74
   H2O + Pyridoxal 5'-phosphate => Phosphate + Pyridoxal  (cytosol)
   Genes: WP_006444121.1 or WP_006444839.1 or WP_006445037.1

38. Pyridoxal kinase, EC 2.7.1.35
   ATP + Pyridoxal => ADP + H+ + Pyridoxal 5'-phosphate  (cytosol)
   Genes: WP_006444540.1

39. Pyridoxine 5-phosphate phosphatase, EC 3.1.3.74
   H2O + Pyridoxine 5'-phosphate => Phosphate + Pyridoxine  (cytosol)
   Genes: WP_006444121.1 or WP_006445037.1

40. Pyridoxine kinase, EC 2.7.1.35
   ATP + Pyridoxine => ADP + H+ + Pyridoxine 5'-phosphate  (cytosol)
   Genes: WP_006444540.1

41. Glutathione oxidoreductase, EC 1.8.1.7
   Oxidized glutathione + H+ + Nicotinamide adenine dinucleotide phosphate - reduced <=> 2 Reduced glutathione + Nicotinamide adenine dinucleotide phosphate  (cytosol)
   Genes: WP_006444699.1

42. GTP cyclohydrolase I, EC 3.5.4.16
   GTP + H2O => 2-Amino-4-hydroxy-6-(erythro-1,2,3-trihydroxypropyl)dihydropteridine triphosphate + Formate + H+  (cytosol)

43. Dihydroneopterin triphosphate pyrophosphatase, EC 3.6.1.67
   2-Amino-4-hydroxy-6-(erythro-1,2,3-trihydroxypropyl)dihydropteridine triphosphate + H2O => Dihydroneopterin monophosphate + H+ + Diphosphate  (cytosol)
   Genes: WP_006443571.1 or WP_006444489.1

44. Dihydroneopterin monophosphate dephosphorylase, EC 3.6.1.-
   Dihydroneopterin monophosphate + H2O => Dihydroneopterin + Phosphate  (cytosol)
   Genes: WP_006444489.1

45. GTP diphosphokinase, EC 2.7.6.5
   ATP + GTP => AMP + Guanosine 3'-diphosphate 5'-triphosphate + H+  (cytosol)
   Genes: WP_006442564.1 or WP_006442814.1 or WP_040434714.1

46. Guanosine 3'-diphosphate 5'-triphosphate 3'-diphosphatase, EC 3.1.7.2
   Guanosine 3'-diphosphate 5'-triphosphate + H2O => GTP + Diphosphate  (cytosol)

47. Hydroxymethylpyrimidine kinase (ATP), EC 2.7.1.49
   4-Amino-5-hydroxymethyl-2-methylpyrimidine + ATP => 4-Amino-2-methyl-5-phosphomethylpyrimidine + ADP + H+  (cytosol)
   Genes: WP_006444540.1 or WP_040435769.1

48. Phosphomethylpyrimidine kinase, EC 2.7.4.7
   4-Amino-2-methyl-5-phosphomethylpyrimidine + ATP => 2-Methyl-4-amino-5-hydroxymethylpyrimidine diphosphate + ADP  (cytosol)
   Genes: WP_006444540.1 or WP_040435769.1

49. 2-Methyl-4-amino-5-hydroxymethylpyrimidine diphosphatase
   2-Methyl-4-amino-5-hydroxymethylpyrimidine diphosphate + H2O => 4-Amino-2-methyl-5-phosphomethylpyrimidine + H+ + Phosphate  (cytosol)
   Genes: WP_006444839.1

50. Lipoate-ATP adenylate transferase, EC 2.7.7.63
   ATP + Lipoate => Lipoyl-AMP + Diphosphate  (cytosol)
   Genes: WP_006443714.1

51. Lipoyl-adenylate protein ligase
   Lipoyl-AMP => AMP + Lipoate (protein bound)  (cytosol)
   Genes: WP_006443714.1

52. 3-methyl-2-oxobutanoate hydroxymethyltransferase, EC 2.1.2.11
   3-Methyl-2-oxobutanoate + H2O + 5,10-Methylenetetrahydrofolate => 2-Dehydropantoate + 5,6,7,8-Tetrahydrofolate  (cytosol)

53. 2-dehydropantoate 2-reductase, EC 1.1.1.169
   2-Dehydropantoate + H+ + Nicotinamide adenine dinucleotide phosphate - reduced => Nicotinamide adenine dinucleotide phosphate + (R)-Pantoate  (cytosol)
   Genes: WP_006444045.1 or WP_006444069.1

54. Pantothenate synthase, EC 6.3.2.1
   Beta-Alanine + ATP + (R)-Pantoate => AMP + H+ + (R)-Pantothenate + Diphosphate  (cytosol)

55. Pantothenate kinase, EC 2.7.1.33
   ATP + (R)-Pantothenate => D-4'-Phosphopantothenate + ADP + H+  (cytosol)
   Genes: WP_006443301.1

56. Phosphopantothenate-cysteine ligase, EC 6.3.2.5
   D-4'-Phosphopantothenate + CTP + L-Cysteine => N-((R)-4-Phosphopantothenoyl)-L-cysteine + CMP + H+ + Diphosphate  (cytosol)
   Genes: WP_006441234.1

57. Phosphopantothenoylcysteine decarboxylase, EC 4.1.1.36
   N-((R)-4-Phosphopantothenoyl)-L-cysteine + H+ => CO2 + Pantetheine 4'-phosphate  (cytosol)
   Genes: WP_006441234.1

58. Pantetheine-phosphate adenylyltransferase, EC 2.7.7.3
   ATP + H+ + Pantetheine 4'-phosphate => Dephospho-CoA + Diphosphate  (cytosol)
   Genes: WP_006441464.1

59. Dephospho-CoA kinase, EC 2.7.1.24
   ATP + Dephospho-CoA => ADP + Coenzyme A + H+  (cytosol)
   Genes: WP_006444169.1

60. NAD diphosphatase, EC 3.6.1.9
   H2O + Nicotinamide adenine dinucleotide => AMP + 2 H+ + NMN  (cytosol)
   Genes: WP_006442670.1 or WP_040435791.1

61. Nicotinamide-nucleotide adenylyltransferase, EC 2.7.7.18
   ATP + H+ + NMN => Nicotinamide adenine dinucleotide + Diphosphate  (cytosol)
   Genes: WP_006441403.1

62. NAD kinase, EC 2.7.1.23
   ATP + Nicotinamide adenine dinucleotide => ADP + H+ + Nicotinamide adenine dinucleotide phosphate  (cytosol)
   Genes: WP_040435698.1

63. NAD synthase (nh3), EC 6.3.1.5
   ATP + Deamino-NAD+ + Ammonium => AMP + H+ + Nicotinamide adenine dinucleotide + Diphosphate  (cytosol)
   Genes: WP_006442018.1

64. Nicotinamidase, EC 3.5.1.19
   H2O + Nicotinamide => Nicotinate + Ammonium  (cytosol)
   Genes: WP_006441626.1

65. Naphthoate synthase, EC 4.1.3.36
   O-Succinylbenzoyl-CoA => Coenzyme A + 1,4-Dihydroxy-2-naphthoate  (cytosol)

66. Octanoate non-lipoylated apo domain ligase
   ATP + H+ + Octanoate (n-C8:0) => AMP + Octanoate (protein bound) + Diphosphate  (cytosol)
   Genes: WP_006443714.1

67. Lipoate synthase
   [4Fe-4S] iron-sulfur cluster + 2 S-Adenosyl-L-methionine + H+ + Nicotinamide adenine dinucleotide + Octanoate (protein bound) => [2Fe-2S] iron-sulfur cluster + 2 5'-Deoxyadenosine + 2 Fe2+ + Lipoate (protein bound) + 2 L-Methionine + Nicotinamide adenine dinucleotide - reduced  (cytosol)

68. Biotin synthase
   [2Fe-2S] iron-sulfur cluster + S-Adenosyl-L-methionine + Dethiobiotin => [2Fe-1S] desulfurated iron-sulfur cluster + Biotin + 5'-Deoxyadenosine + H+ + L-Methionine  (cytosol)

69. ISC [2Fe-2S] regeneration
   [2Fe-1S] desulfurated iron-sulfur cluster + IscS with bound sulfur + IscU scaffold protein => 4 H+ + IscS sulfur acceptor protein + IscU with bound [2Fe-2S] cluster  (cytosol)
   Genes: (WP_006442145.1 and WP_006444146.1) or (WP_006444145.1 and WP_006444146.1)

70. ISC Cysteine desulfuration
   L-Cysteine + IscS sulfur acceptor protein => L-Alanine + IscS with bound sulfur  (cytosol)
   Genes: WP_006442145.1 or WP_006444145.1

71. ISC [2Fe-2S] Synthesis II
   Flavin adenine dinucleotide reduced + 2 Fe2+ + 2 IscS with bound sulfur + IscU with bound [2Fe-2S] cluster => Flavin adenine dinucleotide oxidized + 6 H+ + 2 IscS sulfur acceptor protein + IscU with two bound [2Fe-2S] clusters  (cytosol)
   Genes: WP_006444145.1 and WP_006444146.1

72. ISC [4Fe-4S] Reduction
   Flavin adenine dinucleotide reduced + 2 H+ + IscU with two bound [2Fe-2S] clusters => Flavin adenine dinucleotide oxidized + IscU with bound [4Fe-4S] cluster  (cytosol)
   Genes: WP_006444146.1 or (WP_006444145.1 and WP_006444146.1)

73. ISC [4Fe-4S] Transfer
   4 H+ + IscU with bound [4Fe-4S] cluster => [4Fe-4S] iron-sulfur cluster + IscU scaffold protein  (cytosol)
   Genes: WP_006444145.1 and WP_006444146.1

74. ISC [2Fe-2S] Transfer
   4 H+ + IscU with bound [2Fe-2S] cluster => [2Fe-2S] iron-sulfur cluster + IscU scaffold protein  (cytosol)
   Genes: WP_006444145.1 and WP_006444146.1

75. 5'-deoxyadenosine nuclosidase
   5'-Deoxyadenosine + H2O => 5'-deoxyribose + Adenine  (cytosol)

76. Riboflavin kinase, EC 2.7.1.26
   ATP + Riboflavin => ADP + FMN + H+  (cytosol)
   Genes: WP_006442870.1 or WP_006444062.1

77. FMN adenylyltransferase, EC 2.7.7.2
   ATP + FMN + H+ => Flavin adenine dinucleotide oxidized + Diphosphate  (cytosol)
   Genes: WP_006444062.1

78. FMN reductase, EC 1.5.1.42
   FMN + H+ + Nicotinamide adenine dinucleotide - reduced => Reduced FMN + Nicotinamide adenine dinucleotide  (cytosol)
   Genes: WP_040434671.1

79. Ribosylnicotinamide kinase, EC 2.7.1.22
   ATP + N Ribosylnicotinamide C11H15N2O5 => ADP + H+ + NMN  (cytosol)
   Genes: WP_006444872.1